Homo sapiens (SystemsBioinformatics/ecmtool): Aminosugar Metabolism
Organism: Homo sapiens
9 reactions and 10 genes.

1. N-acetylglucosamine 2-epimerase, EC 5.1.3.8
   N-Acetyl-D-glucosamine <=> N-Acetyl-D-mannosamine  (cytosol)
   Genes: RENBP

2. N-Acetylneuraminate lyase, EC 4.1.3.3
   N-Acetylneuraminate <=> N-Acetyl-D-mannosamine + Pyruvate  (cytosol)
   Genes: NANS

3. N-acetyl-D-mannosamine kinase, EC 2.7.1.60
   N-Acetyl-D-mannosamine + ATP C10H12N5O13P3 => N-Acetyl-D-mannosamine 6-phosphate + ADP C10H12N5O10P2 + H+  (cytosol)
   Genes: NAGK

4. N-Acetylneuraminate 9-phosphate pyruvate-lyase (pyruvate-phosphorylating), EC 2.5.1.57
   N-Acetyl-D-mannosamine 6-phosphate + H2O + Phosphoenolpyruvate => N-Acetylneuraminate 9-phosphate + Phosphate  (cytosol)
   Genes: NANS

5. N-Acetylneuraminate 9-phosphate phosphohydrolase, EC 3.1.3.29
   N-Acetylneuraminate 9-phosphate + H2O => N-Acetylneuraminate + Phosphate  (cytosol)
   Genes: NANP

6. N-acetylglucosamine kinase, EC 2.7.1.59
   N-Acetyl-D-glucosamine + ATP C10H12N5O13P3 => N-Acetyl-D-glucosamine 6-phosphate + ADP C10H12N5O10P2 + H+  (cytosol)
   Genes: NAGK

7. N-acetylglucosamine-6-phosphate deacetylase, EC 3.5.1.25
   N-Acetyl-D-glucosamine 6-phosphate + H2O => Acetate + D-Glucosamine 6-phosphate  (cytosol)
   Genes: Cgi_14_AT1

8. Glucosamine-6-phosphate deaminase, EC 3.5.99.6
   D-Glucosamine 6-phosphate + H2O => D-Fructose 6-phosphate + Ammonium  (cytosol)
   Genes: GNPDA1

9. Hexokinase (D-glucosamine:ATP), EC 2.7.1.1, 2.7.1.8
   ATP C10H12N5O13P3 + D-Glucosamine => ADP C10H12N5O10P2 + D-Glucosamine 6-phosphate + H+  (cytosol)
   Genes: HK3 or HK2 or HK1 or HK1 or HK1 or Flj22761_AT1 or HK1 or HK1

Genes: RENBP, NAGK, NANS, NANP, Cgi_14_AT1, GNPDA1, HK3, HK2, HK1, Flj22761_AT1